dTDP-L-rhamnose biosynthesis in Maribacter algarum (ex Zhang et al. 2020)
Subsystem of Maribacter_algarum (AuReMe/HoloInteract), a genome-scale metabolic model of Maribacter algarum (ex Zhang et al. 2020). It holds 5 reactions and 5 genes.

1. dTDP-4-dehydrorhamnose reductase (DTDPDEHYRHAMREDUCT-RXN)
   NADP+ + dTDP-β-L-rhamnose <-> dTDP-4-dehydro-β-L-rhamnose + NADPH + H+  (cytosol)
   Genes: FEE95_RS05855

2. glucose-1-phosphate thymidylyltransferase RfbA (DTDPGLUCOSEPP-RXN)
   dTTP + α-D-glucopyranose 1-phosphate + H+ -> dTDP-α-D-glucose + diphosphate  (cytosol)
   Genes: FEE95_RS05865

3. dTDP-glucose 4,6-dehydratase (DTDPGLUCDEHYDRAT-RXN)
   dTDP-α-D-glucose -> dTDP-4-dehydro-6-deoxy-α-D-glucopyranose + H2O  (cytosol)
   Genes: FEE95_RS05870

4. dTDP-4-dehydrorhamnose 3,5-epimerase (DTDPDEHYDRHAMEPIM-RXN)
   dTDP-4-dehydro-6-deoxy-α-D-glucopyranose -> dTDP-4-dehydro-β-L-rhamnose  (cytosol)
   Genes: FEE95_RS05860

5. phospho-sugar mutase (PHOSPHOGLUCMUT-RXN)
   α-D-glucopyranose 1-phosphate <-> D-glucopyranose 6-phosphate  (cytosol)
   Genes: FEE95_RS17540

Genes: FEE95_RS05860, FEE95_RS05855, FEE95_RS05870, FEE95_RS05865, FEE95_RS17540